1263005.0 (lanl/friendlyNets): D-Glutamine and D-glutamate metabolism
Organism: Firmicutes bacterium CAG:145
3 reactions and 3 genes.
The model file names no subsystems; reactions are grouped by the subsystem or pathway that their identifiers have in BiGG, VMH, KEGG or MetaCyc, so a group may be only a fragment of its pathway.

reaction | equation | compartment | EC | gene rule | PMID
rxn02286_c0: UDP-N-acetylmuramate:L-alanine ligase (ADP-forming) | UDP-MurNAc + ATP + L-Alanine -> UDP-N-acetylmuramoyl-L-alanine + ADP + Phosphate + H+ | cytosol | 6.3.2.8 | CDB03230.1 | -
rxn02008_c0: UDP-N-acetylmuramoyl-L-alanine:D-glutamate ligase(ADP-forming) | D-Glutamate + ATP + UDP-N-acetylmuramoyl-L-alanine -> ADP + Phosphate + H+ + UDP-N-acetylmuramoyl-L-alanyl-D-glutamate | cytosol | 6.3.2.9 | CDB03579.1 | -
rxn00193_c0: glutamate racemase | L-Glutamate <-> D-Glutamate | cytosol | 5.1.1.3 | CDB02024.1 | -

Genes: CDB03230.1, CDB03579.1, CDB02024.1